One subsystem of filtered-Reactions.tbl (DriesClose/Validation-PaRMMoSaHN), a genome-scale metabolic model of an organism or community that the file does not name: 4 reactions and 1 gene.

1. 1,2-Ethanediol:NAD+ oxidoreductase, EC 1.1.1.77
   NAD + 1,2-Ethanediol <=> H+ + NADH + Glycolaldehyde  (cytosol)
   Genes: KDHFCO_12640

2. Propane-1,2-diol:NAD+ oxidoreductase, EC 1.1.1.77
   NAD + 1,2-Propanediol <=> H+ + NADH + L-Lactaldehyde  (cytosol)
   Genes: KDHFCO_12640

3. (S)-Propane-1,2-diol:NAD+ oxidoreductase, EC 1.1.1.77
   NAD + (2S)-propane-1,2-diol <=> H+ + NADH + L-Lactaldehyde  (cytosol)
   Genes: KDHFCO_12640

4. (R)-Propane-1,2-diol:NAD+ oxidoreductase, EC 1.1.1.77
   NAD + (R)-1,2-Propanediol <=> H+ + NADH + D-Lactaldehyde  (cytosol)
   Genes: KDHFCO_12640

Subsystem: ethylene glycol degradation